# Porphyrin metabolism - Mesorhizobium sp. M9A.F.Ca.ET.002.03.1.2
KEGG pathway mesm00860
Organism: Mesorhizobium sp. M9A.F.Ca.ET.002.03.1.2 (Prokaryotes > Bacteria > Alphaproteobacteria > Mesorhizobium)
Derived from the reference map by orthology, which does not show that the pathway is active here.
Class: Metabolism > Metabolism of cofactors and vitamins

Porphyrins are a group of chemical compounds with the backbone ring structure consisting of four linked pyrrole units. Metal complexes of porphyrins, as well as those of corrinoids with the one-carbon shorter ring structure, play important biological roles. They include iron-containing heme, magnesium-containing chlorophyll, nickel-containing coenzyme F430 and cobalt-containing cobamide (such as vitamin B12 coenzyme) as shown in this map.

Heme biosynthesis, plants and bacteria, glutamate => heme (module M00121, partly present)
Step 1: L-Glutamate => L-Glutamyl-tRNA(Glu). tRNA(Glu) + L-Glutamate + ATP <=> L-Glutamyl-tRNA(Glu) + Diphosphate + AMP (R05578, EC 6.1.1.17). Catalysed by glutamyl-tRNA synthetase: EJ066_22460, EJ066_23135.
Step 2: L-Glutamyl-tRNA(Glu) => (S)-4-Amino-5-oxopentanoate. Reaction R04109. No gene is listed for this step.
Step 3: (S)-4-Amino-5-oxopentanoate => 5-Aminolevulinate. 5-Aminolevulinate <=> (S)-4-Amino-5-oxopentanoate (R02272, EC 5.4.3.8). Catalysed by glutamate-1-semialdehyde 2,1-aminomutase: EJ066_09670, EJ066_13185.
Step 4: 5-Aminolevulinate => Porphobilinogen. 2 5-Aminolevulinate <=> Porphobilinogen + 2 H2O (R00036, EC 4.2.1.24). Catalysed by porphobilinogen synthase: hemB (EJ066_20600).
Step 5: Porphobilinogen => Hydroxymethylbilane. 4 Porphobilinogen + H2O <=> Hydroxymethylbilane + 4 Ammonia (R00084, EC 2.5.1.61). Catalysed by hydroxymethylbilane synthase: EJ066_06260.
Step 6: Hydroxymethylbilane => Uroporphyrinogen III. Hydroxymethylbilane <=> Uroporphyrinogen III + H2O (R03165, EC 4.2.1.75). Catalysed by uroporphyrinogen-III synthase: EJ066_06255.
Step 7: Uroporphyrinogen III => Coproporphyrinogen III. Uroporphyrinogen III <=> Coproporphyrinogen III + 4 CO2 (R03197, EC 4.1.1.37). Catalysed by uroporphyrinogen decarboxylase: EJ066_07180.
Step 8: Coproporphyrinogen III => Protoporphyrinogen IX. Coproporphyrinogen III + Oxygen <=> Protoporphyrinogen IX + 2 CO2 + 2 H2O (R03220, EC 1.3.3.3). Catalysed by coproporphyrinogen III oxidase: EJ066_00975. Alternatively: Coproporphyrinogen III + 2 S-Adenosyl-L-methionine <=> Protoporphyrinogen IX + 2 CO2 + 2 L-Methionine + 2 5'-Deoxyadenosine (R06895, EC 1.3.98.3). Catalysed by oxygen-independent coproporphyrinogen III oxidase: hemN (EJ066_14135), hemN (EJ066_18205).
Step 9: Protoporphyrinogen IX => Protoporphyrin. Protoporphyrinogen IX + 3 Quinone <=> Protoporphyrin + 3 Hydroquinone (R09489, EC 1.3.5.3). Catalysed by menaquinone-dependent protoporphyrinogen oxidase: EJ066_28710. Alternatively: Protoporphyrinogen IX + 3 Acceptor <=> Protoporphyrin + 3 Reduced acceptor (R12605, EC 1.3.99.-). Catalysed by protoporphyrinogen IX oxidase: hemJ (EJ066_07175).
Step 10: Protoporphyrin => Heme. Protoporphyrin + Fe2+ <=> Heme + 2 H+ (R00310, EC 4.98.1.1). Catalysed by protoporphyrin/coproporphyrin ferrochelatase: EJ066_02150.

Cobalamin biosynthesis, anaerobic, uroporphyrinogen III => sirohydrochlorin => cobyrinate a,c-diamide (module M00924, partly present)
Step 1: Uroporphyrinogen III => Precorrin 2. 2 S-Adenosyl-L-methionine + Uroporphyrinogen III <=> 2 S-Adenosyl-L-homocysteine + Precorrin 2 (R03194, EC 2.1.1.107). Catalysed by uroporphyrin-III C-methyltransferase / precorrin-2 dehydrogenase / sirohydrochlorin ferrochelatase: cobA (EJ066_02805); uroporphyrin-III C-methyltransferase: cobA (EJ066_26200).
Step 2: Precorrin 2 => Sirohydrochlorin. Precorrin 2 + NAD+ <=> Sirohydrochlorin + NADH + H+ (R03947, EC 1.3.1.76). Catalysed by uroporphyrin-III C-methyltransferase / precorrin-2 dehydrogenase / sirohydrochlorin ferrochelatase: cobA.
Step 3: Sirohydrochlorin => Cobalt-sirohydrochlorin. Reaction R05807. No gene is listed for this step.
Step 4: Cobalt-sirohydrochlorin => Cobalt-factor III. Cobalt-sirohydrochlorin + S-Adenosyl-L-methionine <=> Cobalt-factor III + S-Adenosyl-L-homocysteine (R05808, EC 2.1.1.151). Catalysed by precorrin-2/cobalt-factor-2 C20-methyltransferase: EJ066_26170.
Step 5: Cobalt-factor III => Cobalt-precorrin 4. S-Adenosyl-L-methionine + Cobalt-factor III + Reduced acceptor <=> S-Adenosyl-L-homocysteine + Cobalt-precorrin 4 + Acceptor (R11580, EC 2.1.1.272). Catalysed by precorrin-3B C17-methyltransferase / cobalt-factor III methyltransferase: EJ066_26175.
Step 6: Cobalt-precorrin 4 => Cobalt-precorrin 5A. Cobalt-precorrin 4 + S-Adenosyl-L-methionine <=> Cobalt-precorrin 5A + S-Adenosyl-L-homocysteine (R05810, EC 2.1.1.271). Catalysed by precorrin-4/cobalt-precorrin-4 C11-methyltransferase: cobM (EJ066_26195).
Step 7: Cobalt-precorrin 5A => Cobalt-precorrin 5B. Cobalt-precorrin 5A + H2O <=> Cobalt-precorrin 5B + Acetaldehyde (R07772, EC 3.7.1.12). Catalysed by cobalt-precorrin 5A hydrolase: EJ066_26190.
Step 8: Cobalt-precorrin 5B => Cobalt-precorrin 6. Reaction R07773. No gene is listed for this step.
Step 9: Cobalt-precorrin 6 => Cobalt-dihydro-precorrin 6. Cobalt-precorrin 6 + NADH + H+ <=> Cobalt-dihydro-precorrin 6 + NAD+ (R05812, EC 1.3.1.106). Catalysed by precorrin-6A/cobalt-precorrin-6A reductase: EJ066_26180.
Step 10: Cobalt-dihydro-precorrin 6 => Cobalt-precorrin 7. Cobalt-dihydro-precorrin 6 + S-Adenosyl-L-methionine <=> Cobalt-precorrin 7 + S-Adenosyl-L-homocysteine + CO2 (R07774, EC 2.1.1.196). Catalysed by precorrin-6B C5,15-methyltransferase / cobalt-precorrin-6B C5,C15-methyltransferase: cbiE (EJ066_26185).
Step 11: Cobalt-precorrin 7 => Cobalt-precorrin 8. Cobalt-precorrin 7 + S-Adenosyl-L-methionine <=> Cobalt-precorrin 8 + S-Adenosyl-L-homocysteine (R07775, EC 2.1.1.289). Catalysed by precorrin-6B C5,15-methyltransferase / cobalt-precorrin-6B C5,C15-methyltransferase: cbiE.
Step 12: Cobalt-precorrin 8 <=> Cobyrinate (R05814, EC 5.4.99.60). Catalysed by precorrin-8X/cobalt-precorrin-8 methylmutase: EJ066_26165.
Step 13: Cobyrinate => Cob(II)yrinate a,c diamide. Cobyrinate + 2 L-Glutamine + 2 ATP + 2 H2O <=> Cob(II)yrinate a,c diamide + 2 L-Glutamate + 2 ADP + 2 Orthophosphate (R05815, EC 6.3.5.11). Catalysed by cobyrinic acid a,c-diamide synthase: EJ066_26205.

Cobalamin biosynthesis, aerobic, uroporphyrinogen III => precorrin 2 => cobyrinate a,c-diamide (module M00925, partly present)
Step 1: Uroporphyrinogen III => Precorrin 2. Reaction R03194 (cobA), as in step 1 of module M00924.
Step 2: Precorrin 2 => Precorrin 3A. S-Adenosyl-L-methionine + Precorrin 2 <=> S-Adenosyl-L-homocysteine + Precorrin 3A + H+ (R03948, EC 2.1.1.130). Catalysed by precorrin-2/cobalt-factor-2 C20-methyltransferase: EJ066_26170.
Step 3: Precorrin 3A => Precorrin 3B. Reaction R05217. No gene is listed for this step.
Step 4: Precorrin 3B => Precorrin 4. S-Adenosyl-L-methionine + Precorrin 3B <=> S-Adenosyl-L-homocysteine + Precorrin 4 (R05180, EC 2.1.1.131). Catalysed by precorrin-3B C17-methyltransferase / cobalt-factor III methyltransferase: EJ066_26175.
Step 5: Precorrin 4 => Precorrin 5. S-Adenosyl-L-methionine + Precorrin 4 <=> S-Adenosyl-L-homocysteine + Precorrin 5 (R05181, EC 2.1.1.133). Catalysed by precorrin-4/cobalt-precorrin-4 C11-methyltransferase: cobM.
Step 6: Precorrin 5 => Precorrin 6X. Precorrin 6X + Acetate + S-Adenosyl-L-homocysteine <=> Precorrin 5 + S-Adenosyl-L-methionine + H2O (R05219, EC 2.1.1.152). Catalysed by precorrin-6A synthase: EJ066_26500.
Step 7: Precorrin 6X => Precorrin 6Y. Precorrin 6Y + NADP+ <=> Precorrin 6X + NADPH + H+ (R05150, EC 1.3.1.54). Catalysed by precorrin-6A/cobalt-precorrin-6A reductase: EJ066_26180.
Step 8: Precorrin 6Y => Precorrin 8X. 2 S-Adenosyl-L-methionine + Precorrin 6Y <=> 2 S-Adenosyl-L-homocysteine + Precorrin 8X + CO2 (R05149, EC 2.1.1.132). Catalysed by precorrin-6B C5,15-methyltransferase / cobalt-precorrin-6B C5,C15-methyltransferase: cbiE.
Step 9: Precorrin 8X <=> Hydrogenobyrinate (R05177, EC 5.4.99.61). Catalysed by precorrin-8X/cobalt-precorrin-8 methylmutase: EJ066_26165.
Step 10: Hydrogenobyrinate => Hydrogenobyrinate a,c diamide. Hydrogenobyrinate + 2 L-Glutamine + 2 ATP + 2 H2O <=> Hydrogenobyrinate a,c diamide + 2 Orthophosphate + 2 L-Glutamate + 2 ADP (R05224, EC 6.3.5.9). Catalysed by cobyrinic acid a,c-diamide synthase: EJ066_26205.
Step 11: Hydrogenobyrinate a,c diamide => Cob(II)yrinate a,c diamide. Hydrogenobyrinate a,c diamide + Cobalt ion + ATP + H2O <=> Cob(II)yrinate a,c diamide + Orthophosphate + ADP + H+ (R05227, EC 6.6.1.2). Catalysed by cobaltochelatase CobN: EJ066_26155; cobaltochelatase CobS: cobS (EJ066_03880); cobaltochelatase CobT: cobT (EJ066_03875).

Cobalamin biosynthesis, cobyrinate a,c-diamide => cobalamin (module M00122, partly present)
Step 1: Cob(II)yrinate a,c diamide => Adenosyl cobyrinate a,c diamide. 2 ATP + 2 Cob(II)yrinate a,c diamide + [Reduced NADPH---hemoprotein reductase] <=> 2 Triphosphate + 2 Adenosyl cobyrinate a,c diamide + [Oxidized NADPH---hemoprotein reductase] (R12184, EC 2.5.1.17). Catalysed by cob(I)alamin adenosyltransferase: EJ066_03545; cob(I)alamin adenosyltransferase: cobO (EJ066_25905).
Step 2: Adenosyl cobyrinate a,c diamide => Adenosyl cobyrinate hexaamide. Adenosyl cobyrinate a,c diamide + 4 L-Glutamine + 4 ATP + 4 H2O <=> Adenosyl cobyrinate hexaamide + 4 L-Glutamate + 4 Orthophosphate + 4 ADP (R05225, EC 6.3.5.10). Catalysed by adenosylcobyric acid synthase: EJ066_25530.
Step 3: Adenosyl cobyrinate hexaamide => Adenosyl cobinamide. ATP + Adenosyl cobyrinate hexaamide + (R)-1-Aminopropan-2-ol <=> ADP + Orthophosphate + Adenosyl cobinamide (R07302, EC 6.3.1.10). Catalysed by cobalamin biosynthesis protein CobC: EJ066_25890; adenosylcobinamide-phosphate synthase: cobD (EJ066_25895).
Step 4: Adenosyl cobinamide => Adenosyl cobinamide phosphate. Adenosyl cobinamide + ATP <=> Adenosyl cobinamide phosphate + ADP (R05221, EC 2.7.1.156). Catalysed by adenosylcobinamide kinase / adenosylcobinamide-phosphate guanylyltransferase: EJ066_25910. Alternatively: Adenosyl cobinamide + GTP <=> Adenosyl cobinamide phosphate + GDP (R06558, EC 2.7.1.156). Catalysed by adenosylcobinamide kinase / adenosylcobinamide-phosphate guanylyltransferase: EJ066_25910.
  Alternative to steps 3-4: Adenosyl cobyrinate hexaamide => Adenosyl cobinamide phosphate. Adenosyl cobyrinate hexaamide + D-1-Aminopropan-2-ol O-phosphate + ATP <=> Adenosyl cobinamide phosphate + ADP + Orthophosphate (R06529, EC 6.3.1.10). Catalysed by cobalamin biosynthesis protein CobC: EJ066_25890; adenosylcobinamide-phosphate synthase: cobD.
Step 5: Adenosyl cobinamide phosphate => Adenosine-GDP-cobinamide. Adenosyl cobinamide phosphate + GTP <=> Adenosine-GDP-cobinamide + Diphosphate (R05222, EC 2.7.7.62). Catalysed by adenosylcobinamide kinase / adenosylcobinamide-phosphate guanylyltransferase: EJ066_25910.
Step 6: New starting compound: Dimethylbenzimidazole => N1-(5-Phospho-alpha-D-ribosyl)-5,6-dimethylbenzimidazole. Nicotinate D-ribonucleotide + Dimethylbenzimidazole <=> Nicotinate + N1-(5-Phospho-alpha-D-ribosyl)-5,6-dimethylbenzimidazole + H+ (R04148, EC 2.4.2.21). Catalysed by nicotinate-nucleotide--dimethylbenzimidazole phosphoribosyltransferase: EJ066_23425, cobT (EJ066_26215).
Step 7: N1-(5-Phospho-alpha-D-ribosyl)-5,6-dimethylbenzimidazole => alpha-Ribazole. Reaction R04594. No gene is listed for this step.
Step 8: Adenosine-GDP-cobinamide + alpha-Ribazole => Cobamide coenzyme. Cobamide coenzyme + GMP <=> Adenosine-GDP-cobinamide + alpha-Ribazole (R05223, EC 2.7.8.26). Catalysed by adenosylcobinamide-GDP ribazoletransferase: cobS (EJ066_26210).

Further reactions
  Coproporphyrin III => Fe-coproporphyrin III. Fe-coproporphyrin III + 2 H+ <=> Coproporphyrin III + Fe2+ (R11329, EC 4.99.1.9). Catalysed by protoporphyrin/coproporphyrin ferrochelatase: EJ066_02150.
  Glycine => 5-Aminolevulinate. Succinyl-CoA + Glycine <=> 5-Aminolevulinate + CoA + CO2 (R00830, EC 2.3.1.37). Catalysed by 5-aminolevulinate synthase: hemA (EJ066_11510).
  Sirohydrochlorin => Siroheme. Siroheme + 2 H+ <=> Fe2+ + Sirohydrochlorin (R02864, EC 4.99.1.4). Catalysed by uroporphyrin-III C-methyltransferase / precorrin-2 dehydrogenase / sirohydrochlorin ferrochelatase: cobA.
  Cob(II)yrinate a,c diamide => Cob(I)yrinate a,c diamide. 2 Cob(II)yrinate a,c diamide + Reduced FMN <=> 2 Cob(I)yrinate a,c diamide + FMN + 2 H+ (R05218, EC 1.16.8.-). Catalysed by cob(II)yrinic acid a,c-diamide reductase: EJ066_21430.
  Cob(I)yrinate a,c diamide => Adenosyl cobyrinate a,c diamide. Cob(I)yrinate a,c diamide + ATP <=> Adenosyl cobyrinate a,c diamide + Triphosphate (R05220, EC 2.5.1.17). Catalysed by cob(I)alamin adenosyltransferase: EJ066_03545; cob(I)alamin adenosyltransferase: cobO.
  Uroporphyrinogen I => Coproporphyrinogen I. Uroporphyrinogen I <=> Coproporphyrinogen I + 4 CO2 (R04972, EC 4.1.1.37). Catalysed by uroporphyrinogen decarboxylase: EJ066_07180.
  Fe2+ => Fe3+. Oxygen + 4 Fe2+ + 4 H+ <=> 4 Fe3+ + 2 H2O (R00078, EC 1.16.3.1). Catalysed by bacterioferritin: bfr (EJ066_10940).
  Heme => Heme O. Heme + H2O + trans,trans-Farnesyl diphosphate <=> Heme O + Diphosphate (R07411, EC 2.5.1.141). Catalysed by heme o synthase: EJ066_16490, EJ066_21830.
  Heme => Biliverdin-IX-delta + Fe2+. Heme + 3 Reduced acceptor + 3 Oxygen <=> Biliverdin-IX-delta + CO + Fe2+ + 3 Acceptor + 3 H2O (R11816, EC 1.14.99.58). Catalysed by heme oxygenase (biliverdin-IX-beta and delta-forming): EJ066_01240.
  Heme => Biliverdin-IX-beta + Fe2+. Heme + 3 Reduced acceptor + 3 Oxygen <=> Biliverdin-IX-beta + CO + Fe2+ + 3 Acceptor + 3 H2O (R11817, EC 1.14.99.58). Catalysed by heme oxygenase (biliverdin-IX-beta and delta-forming): EJ066_01240.
  Cob(I)alamin => Cobamide coenzyme. ATP + Cob(I)alamin <=> Triphosphate + Cobamide coenzyme (R01492, EC 2.5.1.17). Catalysed by cob(I)alamin adenosyltransferase: EJ066_03545; cob(I)alamin adenosyltransferase: cobO.
  Cobinamide => Adenosyl cobinamide. ATP + Cobinamide <=> Triphosphate + Adenosyl cobinamide (R07268, EC 2.5.1.17). Catalysed by cob(I)alamin adenosyltransferase: EJ066_03545; cob(I)alamin adenosyltransferase: cobO.
